EMBL GEMs Bacillus pseudofirmus OF4: Coenzymes and prosthetic groups
Organism: Bacillus pseudofirmus OF4
5 reactions and 4 genes.
The model file names no subsystems; reactions are grouped by the subsystem or pathway that their identifiers have in BiGG, VMH, KEGG or MetaCyc, so a group may be only a fragment of its pathway.

- 5-amino-1-(5-phospho-D-ribosyl)imidazole + H2O => 4-Amino-5-hydroxymethyl-2-methylpyrimidine + Glycolaldehyde + 0.5 O2 + Phosphate in the cytosol. 4 amino 5 hydroxymethyl 2 methylpyrimidine synthetase, encoded by WP_012960825.1.
- Dethiobiotin + 2 Sulfur => Biotin + H+ + Hydrogen sulfide in the cytosol. Biotin synthase (EC 2.8.1.6), encoded by WP_012959593.1.
- 2 S-Adenosyl-L-methionine + Uroporphyrinogen III => 2 S-Adenosyl-L-homocysteine + 2 H+ + Dihydrosirohydrochlorin in the cytosol. Uroporphyrinogen methyltransferase (EC 2.1.1.107), encoded by WP_012958294.1.
- Nicotinamide adenine dinucleotide + Dihydrosirohydrochlorin => H+ + Nicotinamide adenine dinucleotide - reduced + Sirohydrochlorin in the cytosol. Sirohydrochlorin dehydrogenase  NAD (EC 1.3.1.76), no gene assigned.
- Fe2+ + Sirohydrochlorin => 2 H+ + Siroheme in the cytosol. Sirohydrochlorin ferrochetalase (EC 4.99.1.4), encoded by WP_012958295.1.

Genes: WP_012960825.1, WP_012959593.1, WP_012958295.1, WP_012958294.1